One subsystem of Lactobacillus delbrueckii subsp. bulgaricus strain Lb1-WT (Tjmoutinho/Lactobacillus), a genome-scale metabolic model of Lactobacillus delbrueckii subsp. bulgaricus: 4 reactions and 1 gene.
The model file names no subsystems; reactions are grouped by the subsystem or pathway that their identifiers have in BiGG, VMH, KEGG or MetaCyc, so a group may be only a fragment of its pathway.

reaction | equation | compartment | EC | gene rule | PMID
rxn03012 | L-2-Amino-6-oxopimelate → H2O + H+ + tetrahydrodipicolinate | cytosol | 3.5.99.- | - | -
meso-2,6-diaminoheptanedioate carboxy-lyase (L-lysine-forming) | H+ + meso-2,6-Diaminopimelate → CO2 + L-Lysine | cytosol | 4.1.1.20 | 1585_._17_._peg_._626 | -
UDP-N-acetylmuramoyl-L-alanyl-D-glutamate:(L)-meso-2,6-diaminoheptanedioate gamma-ligase (ADP-forming) | ATP + meso-2,6-Diaminopimelate + UDP-N-acetylmuramoyl-L-alanyl-D-glutamate → ADP + Phosphate + H+ + UDP-N-acetylmuramoyl-L-alanyl-D-gamma-glutamyl-meso-2-6-diaminopimelate | cytosol | 6.3.2.13 | - | -
UDP-N-acetylmuramoyl-L-alanyl-D-glutamyl-meso-2,6-diaminoheptanedioate:D-alanyl-D-alanine ligase(ADP-forming) | ATP + Ala-Ala + UDP-N-acetylmuramoyl-L-alanyl-D-gamma-glutamyl-meso-2-6-diaminopimelate → ADP + Phosphate + H+ + UDP-N-acetylmuramoyl-L-alanyl-D-glutamyl-6-carboxy-L-lysyl-D-alanyl- D-alanine | cytosol | 6.3.2.10, 6.3.2.15 | - | -

Subsystem: Lysine biosynthesis